m-cresol degradation in an organism or community that the file does not name
Subsystem of filtered-Reactions.tbl (DriesClose/Validation-PaRMMoSaHN), a genome-scale metabolic model of an organism or community that the file does not name. It holds 8 reactions and 3 genes.

1. 4-Hydroxybenzaldehyde:NADP+ oxidoreductase (rxn00958_c0), EC 1.2.1.7
   H2O + NADP + p-Hydroxybenzaldehyde ⇌ 2 H+ + NADPH + 4-Hydroxybenzoate  (cytosol)
   Genes: BPNJPA_01710 or BPNJPA_01715 or BPNJPA_14555
   KEGG R01294; MetaNetX MNXR106904

2. benzaldehyde:NADP+ oxidoreductase (rxn01033_c0), EC 1.2.1.7
   H2O + NADP + Benzaldehyde ⇌ 2 H+ + NADPH + Benzoate  (cytosol)
   Genes: BPNJPA_01710 or BPNJPA_01715 or BPNJPA_14555
   KEGG R01420; MetaNetX MNXR106982

3. p-Methylbenzaldehyde:NADP+ oxidoreductase (rxn03601_c0), EC 1.2.1.7
   H2O + NADP + p-Tolualdehyde ⇌ 2 H+ + NADPH + Toluate  (cytosol)
   Genes: BPNJPA_01710 or BPNJPA_01715 or BPNJPA_14555
   KEGG R05289; MetaNetX MNXR109459

4. Benzaldehyde dehydrogenase (rxn12782_c0), EC 1.2.1.7
   H2O + NAD + p-Tolualdehyde ⇌ 2 H+ + NADH + Toluate  (cytosol)
   Genes: BPNJPA_01710 or BPNJPA_01715 or BPNJPA_14555
   MetaNetX MNXR95031

5. rxn03934 (rxn03934_c0), EC 1.2.1.7
   H2O + NADP + o-Tolualdehyde ⇌ 2 H+ + NADPH + o-Toluate  (cytosol)
   Genes: BPNJPA_01710 or BPNJPA_01715 or BPNJPA_14555
   KEGG R05663; MetaNetX MNXR109745

6. rxn03935 (rxn03935_c0), EC 1.2.1.7
   H2O + NADP + m-Tolualdehyde ⇌ 2 H+ + NADPH + m-toluate  (cytosol)
   Genes: BPNJPA_01710 or BPNJPA_01715 or BPNJPA_14555
   KEGG R05664; MetaNetX MNXR109746

7. Benzaldehyde dehydrogenase (rxn12781_c0), EC 1.2.1.7
   H2O + NAD + m-Tolualdehyde ⇌ 2 H+ + NADH + m-toluate  (cytosol)
   Genes: BPNJPA_01710 or BPNJPA_01715 or BPNJPA_14555
   MetaNetX MNXR94915

8. 3-hydroxybenzaldehyde:NADP+ oxidoreductase (rxn07481_c0), EC 1.2.1.7
   H2O + NADP + 3-Hydroxybenzaldehyde ⇌ 2 H+ + NADPH + 3-Hydroxybenzoate  (cytosol)
   Genes: BPNJPA_01710 or BPNJPA_01715 or BPNJPA_14555
   KEGG R07666; MetaNetX MNXR111261